1305849.3 (emmamglass/Bacterial_Pathogens_GENRE_Database), a genome-scale metabolic model of Enterococcus faecium Aus0085: subsystems with one or two reactions
The model file names no subsystems; reactions are grouped by the subsystem or pathway that their identifiers have in BiGG, VMH, KEGG or MetaCyc, so a group may be only a fragment of its pathway.
Gene identifiers with a prefix, such as lff:LBFF_1724, appear to be sequence matches in KEGG and can belong to other species.

citrate lyase activation
- Dephospho-CoA + ATP ⇌ 2'-(5''-triphosphoribosyl)-3'-dephospho-CoA + Adenine in the cytosol. Atp:3'-Dephospho-Coa 5-Triphosphoribosyltransferase (EC 2.4.2.52, 2.7.8.25), encoded by lff:LBFF_1724 or lru:HMPREF0538_20647 or auh:AWM75_07060 or efc:EFAU004_00351 or efau:EFAU085_p1074.

Phosphonate and phosphinate metabolism
- Ciliatine + Pyruvate ⇌ L-Alanine + Phosphonoacetaldehyde in the cytosol. (2-Aminoethyl)phosphonate:pyruvate aminotransferase (EC 2.6.1.37), encoded by efu:HMPREF0351_11688.
- Phosphonoacetaldehyde + H2O → Phosphate + H+ + Acetaldehyde in the cytosol. 2-Phosphonoacetaldehyde phosphonohydrolase (EC 3.11.1.1), encoded by efm:M7W_1184 or efc:EFAU004_01732.

Biosynthesis of unsaturated fatty acids
- 3-Oxostearoyl-CoA + NADPH + H+ ⇌ 3-Hydroxystearoyl-CoA + NADP in the cytosol. rxn07573 (EC 1.1.1.-), encoded by mpli:E1742_00135 or efc:EFAU004_01321 or ppla:BBI15_04045 or efc:EFAU004_00167.

pyruvate fermentation to acetate and lactate I
- CoA + NAD + Pyruvate ⇌ Acetyl-CoA + NADH + CO2 in the cytosol. Pyruvate Dehydrogenase (EC 1.2.1.-, 1.2.1.M10, 1.2.4.1), encoded by efc:EFAU004_01092 or efc:EFAU004_01094 or efc:EFAU004_01091 or efc:EFAU004_01093.

Butanoate metabolism
- (2S)-2-hydroxy-2-methyl-3-oxobutanoate + H+ → (-)-acetoin + CO2 in the cytosol. (S)-2-Hydroxy-2-Methyl-3-Oxobutanoate Carboxy-Lyase (EC 4.1.1.5), encoded by efc:EFAU004_01801.
- Butanal + NAD + CoA ⇌ Butyryl-CoA + NADH + H+ in the cytosol. butanal dehydrogenase (EC 1.2.1.10, 1.2.1.57, 1.2.1.87), encoded by efc:EFAU004_00239.

trehalose degradation I (low osmolarity)
- H2O + Trehalose 6-phosphate ⇌ beta-D-Glucose + beta-D-Glucose 6-phosphate in the cytosol. R06113 (EC 3.2.1.122, 3.2.1.93), encoded by elp:P12B_c3817 or efc:EFAU004_00447 or efu:HMPREF0351_11012.

Glycosphingolipid biosynthesis - ganglio series
- GM2 + H2O ⇌ N-Acetyl-beta-D-galactosamine + GM3 in the cytosol. N-Acetyl-D-galactosaminyl-(N-acetylneuraminyl)-D-galactosyl-D- glucosylceramide N-acetylhexosaminohydrolase (EC 3.2.1.52), encoded by vig:BKP57_05100.

Citrate cycle (TCA cycle)
- Succinate + Q ⇌ Fumarate + QH2 in the cytosol. Complex_II (EC 1.3.5.1), encoded by efc:EFAU004_00664 or tau:Tola_2554 or vte:BHY08_06880.
- ATP + Pyruvate + H2CO3 → ADP + Phosphate + Oxaloacetate + H+ in the cytosol. Pyruvic Carboxylase (EC 6.4.1.1), encoded by efc:EFAU004_01084.

Styrene degradation
- Acrylamide + H2O → Acrylate + NH3 in the cytosol. Acrylamidase (EC 3.5.1.4), encoded by vei:Veis_0353 or efc:EFAU004_00894 or lagg:B0E33_10030.
- 3-Vinylcatechol + O2 → 2-Hydroxy-6-oxoocta-2,4,7-trienoate + H+ in the cytosol. rxn03704 (EC 1.13.11.2), encoded by efc:EFAU004_02325.

Naphthalene degradation
- (2-Naphthyl)methanol + NAD ⇌ 2-Naphthaldehyde + NADH + H+ in the cytosol. Alcohol:Nad+ Oxidoreductase (EC 1.1.1.1), encoded by reh:H16_B1699 or efc:EFAU004_00239 or efc:EFAU004_00331 or lros:LROSL1_0248 or bal:BACI_c34570.
- 1-Naphthalenemethanol + NAD ⇌ 1-Naphthaldehyde + NADH + H+ in the cytosol. 1-Hydroxymethylnaphthalene:Nad+ Oxidoreductase (EC 1.1.1.1), encoded by reh:H16_B1699 or efc:EFAU004_00239 or efc:EFAU004_00331 or lros:LROSL1_0248 or bal:BACI_c34570.

Fatty Acid Degradation
- 1-Alcohol + NAD ⇌ RCHO + NADH + H+ in the cytosol. primary_alcohol:NAD+ oxidoreductase (EC 1.1.1.1, 1.1.1.71), encoded by reh:H16_B1699 or efc:EFAU004_00239 or efc:EFAU004_00331 or lros:LROSL1_0248 or bal:BACI_c34570.
- H2O + Crotonyl-CoA ⇌ (S)-3-Hydroxybutyryl-CoA in the cytosol. Probable Enoyl-Coa Hydratase/Isomerase (EC 4.2.1.-, 4.2.1.17, 4.2.1.55), encoded by dex:HWD60_13890.

Tyrosine metabolism
- 3,4-Dihydroxymandelaldehyde + NADH + H+ ⇌ 3,4-Dihydroxyphenylethyleneglycol + NAD in the cytosol. 3,4-Dihydroxyphenylglycolaldehyde Reductase (EC 1.1.1.1), encoded by reh:H16_B1699 or efc:EFAU004_00239 or efc:EFAU004_00331 or lros:LROSL1_0248 or bal:BACI_c34570.
- H+ + L-Tyrosine → Tyramine + CO2 in the cytosol. L Tyrosine Carboxy Lyase Tyramine Forming (EC 4.1.1.25, 4.1.1.28), encoded by mme:Marme_2120.

Retinol metabolism
- Retinol + NAD ⇌ Retinal + NADH + H+ in the cytosol. Retinol Dehydrogenase (EC 1.1.1.1, 1.1.1.105), encoded by reh:H16_B1699 or efc:EFAU004_00331 or lros:LROSL1_0248 or bal:BACI_c34570.

cyanate degradation
- H2CO3 + H+ ⇌ H2O + CO2 in the cytosol. Carbonic acid hydro-lyase (EC 4.2.1.1), encoded by sur:STAUR_2177 or efc:EFAU004_00960 or ase:ACPL_6843.

vancomycin resistance I
- ATP + D-Alanine + D-Lactate ⇌ (2R)-2-(D-Alanyloxy)propanoic acid + ADP + Phosphate in the cytosol. D-Alanine:(R)-Lactate Ligase (Adp-Forming) (EC 6.1.2.1), encoded by efau:EFAU085_00735.

Histidine metabolism
- L-histidinol-phosphate + H2O → L-Histidinol + Phosphate in the cytosol. HISTIDPHOS-RXN (EC 3.1.3.15), encoded by efau:EFAU085_p1046.

Biosynthesis of ansamycins
- Aminofructose 6-phosphate + ribose-5-phosphate ⇌ Iminoerythrose 4-phosphate + Sedoheptulose7-phosphate in the cytosol. 1-deoxy-1-imino-D-erythrose 4-phosphate synthase (EC 2.2.1.1), encoded by apv:Apar_0129 or efc:EFAU004_01009.

lactose degradation II
- 3-Ketolactose + H2O ⇌ 3-Keto-beta-D-galactose + beta-D-Glucose in the cytosol. 3-Ketolactose Hydrolase (EC 3.2.1.23), encoded by efau:EFAU085_01667 or efc:EFAU004_01583 or pmw:B2K_29645 or fmg:HYN48_03960.

superpathway of seleno-compound metabolism
- O-Acetyl-L-serine + Selenide ⇌ Acetate + Selenocysteine in the cytosol. O3-Acetyl-L-serine acetate-lyase (adding hydrogen sulfide) (EC 2.5.1.47), encoded by efc:EFAU004_00464 or efau:EFAU085_01339.

Caprolactam degradation
- 2-Oxepanone + H2O → 6-Hydroxyhexanoate + H+ in the cytosol. epsilon-Caprolactone lactonohydrolase (EC 3.1.1.-, 3.1.1.17), encoded by lmoi:VV02_16325.
- N-Cyclohexylformamide + H+ ⇌ Cyclohexyl isocyanide + H2O in the cytosol. N-cyclohexylformamide hydro-lyase (EC 4.2.1.103), encoded by sip:N597_07555.

Tetracycline biosynthesis
- Nonaketamide monocyclic intermediate ⇌ Nonaketamide tricyclic intermediate in the cytosol. R09188, encoded by sgs:AVL59_46195.

glycerol degradation V
- Phosphoenolpyruvate + Glycerone → Pyruvate + Glycerone-phosphate in the cytosol. Phosphoenolpyruvate:glycerone phosphotransferase (EC 2.7.1.121), encoded by efc:EFAU004_00394 or efu:HMPREF0351_10402 or cai:Caci_1098 or efc:EFAU004_00393 or tpro:Ga0080559_TMP3676 or rle:RL1751.

enterobacterial common antigen biosynthesis
- UDP-N-acetylglucosamine + Undecaprenylphosphate ⇌ Undecaprenyl diphospho N-acetyl-glucosamine + UMP in the cytosol. Udp-N-Acetyl-D-Glucosamine:Undecaprenyl-Phosphate N-Acetyl-D-Glucosamine Phosphotransferase (EC 2.7.8.33), encoded by dti:Desti_2538 or efc:EFAU004_01398.

beta-alanine biosynthesis II
- ATP + CoA + Propionate → Propionyl-CoA + PPi + AMP + H+ in the cytosol. Propionate--Coa Ligase (EC 6.2.1.1, 6.2.1.17), encoded by llm:llmg_0627 or tsc:TSC_c07440.

Synthesis and degradation of ketone bodies
- Acetoacetyl-CoA + H2O + Acetyl-CoA → HMG-CoA + CoA + H+ in the cytosol. Hydroxymethylglutaryl Coa Synthase, Mitochondrial (EC 2.3.3.10, 4.1.3.5), encoded by efc:EFAU004_01240.

nylon-6 oligomer degradation
- N-(6-Aminohexanoyl)-6-aminohexanoate + H2O ⇌ 2 Epsilcapramine in the cytosol. N-(6-Aminohexanoyl)-6-aminohexanoate amidohydrolase (EC 3.5.1.46), encoded by arr:ARUE_c40930.

unsaturated, even numbered fatty acid beta-oxidation
- 3-Hydroxybutanoyl-CoA ⇌ H2O + Crotonyl-CoA in the cytosol. Atech2 (EC 4.2.1.119, 4.2.1.17, 4.2.1.55), encoded by dex:HWD60_13890.

Toluene degradation
- 2-Chloro-5-methyl-cis-dienelactone + H2O ⇌ 2-Chloro-5-methylmaleylacetate + H+ in the cytosol. Dienelactone Hydrolase (EC 3.1.1.45), encoded by llu:AKJ09_01258.
- 3-Chloro-2-methylmaleylacetate + H+ → 3-Chloro-2-methyldienelactone + H2O in the cytosol. Dienelactone Hydrolase (EC 3.1.1.45), encoded by llu:AKJ09_01258.

Flavone and flavonol biosynthesis
- Luteolin 7-O-[beta-D-glucuronosyl-(1->2)-beta-D-glucuronide]-4'-O-beta-D- glucuronide + H2O ⇌ Luteolin 7-O-beta-D-diglucuronide + beta-D-Glucuronic acid in the cytosol. beta-D-glucuronoside glucuronosohydrolase (EC 3.2.1.31), encoded by cpe:CPE0147.

Biosynthesis of vancomycin group antibiotics
- (S)-4-Hydroxymandelate + FMN ⇌ 4-Hydroxybenzoylformate + FMNH2 in the cytosol. rxn04482, encoded by mrm:A7982_09601.

dTDP-3-acetamido-alpha-D-fucose biosynthesis
- dTDP-3-amino-3,6-dideoxy-alpha-D-galactopyranose + Acetyl-CoA → dTDP-3-N-acetyl-alpha-D-fucosamine + CoA + H+ in the cytosol. acetyl-CoA:dTDP-3-amino-3,6-dideoxy-alpha-D-galactopyranose 3-N-acetyltransferase (EC 2.3.1.197), encoded by ag:AAS55721.

molybdenum cofactor biosynthesis
- Molybdate + 5'-O-{[({[(5aR,8R,9aR)-2-amino-4-oxo-6-sulfanyl-7-sulfido-3,5,5a,8,9a,10-hexahydro-4H-pyrano[3,2-g]pteridin-8-yl]methoxy}phosphinato)oxy]phosphinato}adenosine + H+ ⇌ Mo-molybdopterin + H2O + AMP in the cytosol. Adenylyl-Molybdopterin:Molybdate Molybdate Transferase (Amp-Forming) (EC 2.10.1.1), encoded by lxl:KDY119_02433 or aai:AARI_04680 or iva:Isova_2221.

Steroid hormone biosynthesis
- Estrone 3-sulfate + H2O → Estrone + Sulfate + H+ in the cytosol. Estrone 3-sulfate sulfohydrolase (EC 3.1.6.1, 3.1.6.2), encoded by vir:X953_15095.

Penicillin and cephalosporin biosynthesis
- Cephalosporin C + H2O ⇌ Deacetylcephalosporin C + Acetate + H+ in the cytosol. Cephalosporin-C acetylhdrolase (EC 3.1.1.41), encoded by bcoh:BC6307_05935.

ribose phosphorylation
- Ribose ⇌ beta-D-Ribofuranose in the cytosol. D-Ribose Pyranase (EC 5.-.-.-, 5.4.99.-, 5.4.99.62), encoded by efc:EFAU004_00441.

N-Glycan biosynthesis
- Dolichyl phosphate + H+ + GDP-mannose ⇌ Dolichyl phosphate D-mannose + GDP in the cytosol. GDPmannose:dolichyl-phosphate O-beta-D-mannosyltransferase (EC 2.4.1.83), encoded by nph:NP_4658A or mag:amb1082.

Lipoic acid metabolism
- (R)-Lipoic acid + ATP → PPi + Lipoyl-AMP in the cytosol. ATP:lipoate adenylyltransferase (EC 2.7.7.63), encoded by efc:EFAU004_00732 or pbor:BSF38_04413.
- Lipoyl-AMP + Apoprotein ⇌ Protein N6-(lipoyl)lysine + AMP + 2 H+ in the cytosol. rxn07585 (EC 2.7.7.63), encoded by efc:EFAU004_00732 or pbor:BSF38_04413.

Carbon fixation pathways in prokaryotes
- NADP + Propionyl-CoA ⇌ NADPH + H+ + Acrylyl-CoA in the cytosol. Propanoyl-Coa:Nadp+ 2-Oxidoreductase, Nucleus (EC 1.3.1.-, 1.3.1.84), encoded by efc:EFAU004_00670.
- NAD + Succinate ⇌ NADH + H+ + Fumarate in the cytosol. Nadh-Dependent Fumarate Reductase (EC 1.3.1.6), encoded by trd:THERU_02775.

Arachidonic acid metabolism
- 15(S)-HPETE + 2 GSH → 15(S)-HETE + H2O + Oxidized glutathione in the cytosol. Glutathione: 15-HPETE oxidoreductase (EC 1.11.1.9), encoded by efc:EFAU004_00461.
- 5(S)-HPETE + 2 GSH → 5-HETE + H2O + Oxidized glutathione in the cytosol. Glutathione: 5-HPETE oxidoreductase (EC 1.11.1.9), encoded by efc:EFAU004_00461.

Ether lipid metabolism
- Plasmenylethanolamine + H2O ⇌ 2-Acyl-1-(1-alkenyl)-sn-glycero-3-phosphate + H+ + Aminoethanol in the cytosol. R07385 (EC 3.1.4.4), encoded by hsz:ACP92_12375.

Butirosin and neomycin biosynthesis
- Butirosin B ⇌ Butirosin A in the cytosol. R08911 (EC 5.1.3.-), encoded by ag:BAE07069.
- NAD + FMNH2 ⇌ NADH + FMN + H+ in the cytosol. FMNH2:NAD+ oxidoreductase (EC 1.5.1.-, 1.5.1.29, 1.5.1.39), encoded by lde:LDBND_1905.

Zeatin biosynthesis
- tRNA + DMAPP ⇌ tRNA containing 6-isopentenyladenosine + PPi in the cytosol. delta2-isopentenyl-diphosphate:tRNA isopentenyltransferase (EC 2.5.1.75), encoded by efc:EFAU004_02189.

superpathway of cytosolic glycolysis (plants), pyruvate dehydrogenase and TCA cycle
- NAD + CoA + 2-Oxoglutarate ⇌ NADH + CO2 + Succinyl-CoA in the cytosol. 2-Oxoglutarate dehydrogenase complex (EC 1.2.1.M9, 1.2.4.2, 1.8.1.4), encoded by efc:EFAU004_01091.

peptidoglycan biosynthesis II (staphylococci)
- 2 [N-acetylglucosamine-N-acetylmuramoyl-L-alanyl-D-glutamyl-L-lysyl-(Gly5)-D-alanyl-D-alanine]2 diphospho-undecaprenyl ⇌ N-acetylglucosamine--N-acetylmuramoyl-(tetrapeptide) diphospho-undecaprenol dimer with D,D cross-link (S. aureus) + D-Alanine in the cytosol. rxn44448_c, no gene assigned.
- 3 H2O + 2 [N-acetylglucosamine-N-acetylmuramoyl-L-alanyl-D-glutamyl-L-lysyl-(Gly5)-D-alanyl-D-alanine]2 diphospho-undecaprenyl → 4 D-Alanine + Bactoprenyl diphosphate + N-acetylglucosamine--N-acetylmuramoyl-(tetrapeptide) diphospho-undecaprenol dimer with D,D cross-link (S. aureus) in the cytosol. RXN-11065 (EC 3.4.16.4), no gene assigned.

lovastatin biosynthesis
- 11 NADPH + S-Adenosyl-L-methionine + Acetyl-CoA + 18 H+ + 8 Malonyl-CoA → Dihydromonacolin L + 6 H2O + 11 NADP + 9 CoA + 8 CO2 + S-Adenosyl-homocysteine in the cytosol. Acyl-Coa:Malonyl-Coa C-Acyltransferase (Decarboxylating, Oxoacyl- And Enoyl-Reducing, Thioester-Hydrolysing) (EC 2.3.1.161), no gene assigned.

cyanophycin metabolism
- Cyanophycin-aspartate + ATP + L-Arginine ⇌ [L-4-(L-arginin-2-N-yl)aspartic acid]n + ADP + Phosphate in the cytosol. Cyanophycin Synthase (L-Arginine-Adding) (EC 6.3.2.30), no gene assigned.
- [L-4-(L-arginin-2-N-yl)aspartic acid]n + ATP + L-Aspartate ⇌ Cyanophycin-aspartate + ADP + Phosphate in the cytosol. CphA (ambiguous) (EC 6.3.2.29), no gene assigned.

hydrogen sulfide biosynthesis II (mammalian)
- L-Cysteine ⇌ H2S + (2R)-2-azaniumyl-4-{[(2R)-2-azaniumyl-2-carboxylatoethyl]sulfanyl}butanoate in the cytosol. rxn45238_c, no gene assigned.

adenosylcobalamin biosynthesis I (anaerobic)
- Co2+ + Sirohydrochlorin ⇌ 2 H+ in the cytosol. rxn41859_c (EC 4.99.1.3), no gene assigned.

L-threonine degradation V
- L-Threonine → NH3 + 2-Oxobutyrate in the cytosol. L-Threonine Deaminase (EC 4.3.1.19), no gene assigned.

Lysine degradation
- N6,N6,N6-Trimethyl-L-lysine + 2 Protein ⇌ 2 H2O + Protein N6,N6,N6-trimethyl-L-lysine in the cytosol. rxn11598 (EC 3.4.-.-), no gene assigned.

L-tyrosine degradation III
- L-Alanine → Pyruvate + L-Tyrosine in the cytosol. rxn45449_c, no gene assigned.

L-lysine biosynthesis I
- Pyruvate + L-Aspartate4-semialdehyde → 2 H2O + H+ + Dihydrodipicolinate in the cytosol. Dihydrodipicolinic Acid Synthase (EC 4.2.1.52), no gene assigned.

superpathway of coenzyme A biosynthesis III (mammals)
- ADP + H+ → ATP + PAN in the cytosol. type III pantothenate kinase (EC 2.7.1.33), no gene assigned.

poly(ribitol phosphate) wall teichoic acid biosynthesis I (B. subtilis)
- Undecaprenyl diphospho N-acetyl-glucosamine + UDP-N-acetyl-D-mannosamine ⇌ N-Acetyl-beta-D-mannosaminyl-1,4-N-acetyl-D- glucosaminyldiphosphoundecaprenol + UDP in the cytosol. Udp-N-Acetyl-D-Mannosamine:N-Acetyl-Beta-D-Glucosaminyldiphosphoundecaprenol Beta-1,4-N-Acetylmannosaminyltransferase (EC 2.4.1.187), no gene assigned.

L-phenylalanine degradation III
- L-Alanine → Pyruvate + L-Phenylalanine in the cytosol. rxn48224_c, no gene assigned.